# Arginine and proline metabolism - Peribacillus sp. S4
KEGG pathway pers00330
Organism: Peribacillus sp. S4 (Prokaryotes > Bacteria > Bacilli > Peribacillus)
The steps and any description are KEGG's general ones. This genome's genes are matched to them by orthology.
Only part of this genome's gene assignments is listed here.
Class: Metabolism > Amino acid metabolism

## Proline biosynthesis, glutamate => proline (module M00015, complete in this genome)
1) L-Glutamate => L-Glutamyl 5-phosphate. ATP + L-Glutamate <=> ADP + L-Glutamyl 5-phosphate (R00239, EC 2.7.2.11). Catalysed by glutamate 5-kinase: proB (ACJ9PY_16130).
2) L-Glutamyl 5-phosphate => L-Glutamate 5-semialdehyde. Reaction R03313.
3) L-Glutamate 5-semialdehyde <=> (S)-1-Pyrroline-5-carboxylate. L-Glutamate 5-semialdehyde <=> (S)-1-Pyrroline-5-carboxylate + H2O (R03314). Non-enzymatic.
4) (S)-1-Pyrroline-5-carboxylate <=> L-Proline. L-Proline + NADP+ <=> (S)-1-Pyrroline-5-carboxylate + NADPH + H+ (R01251, EC 1.5.1.2). Catalysed by pyrroline-5-carboxylate reductase: proC (ACJ9PY_04715), proC (ACJ9PY_17055), proC (ACJ9PY_22755).

## Polyamine biosynthesis, arginine => agmatine => putrescine => spermidine (module M00133, partly present)
1) L-Arginine => Agmatine. Reaction R00566.
2) Agmatine => Putrescine. Agmatine + H2O <=> Putrescine + Urea (R01157, EC 3.5.3.11). Catalysed by agmatinase: speB (ACJ9PY_04305), speB (ACJ9PY_26115).
3) New starting compound: S-Adenosyl-L-methionine => S-Adenosylmethioninamine. S-Adenosyl-L-methionine + H+ <=> S-Adenosylmethioninamine + CO2 (R00178, EC 4.1.1.50). Catalysed by S-adenosylmethionine decarboxylase: speD (ACJ9PY_12970), speD (ACJ9PY_19210).
4) S-Adenosylmethioninamine + Putrescine => Spermidine. S-Adenosylmethioninamine + Putrescine <=> 5'-Methylthioadenosine + Spermidine (R01920, EC 2.5.1.16). Catalysed by spermidine synthase: speD (ACJ9PY_22360), speE (ACJ9PY_26120).

## Further reactions
- (S)-1-Pyrroline-5-carboxylate <=> L-Proline. L-Proline + NAD+ <=> (S)-1-Pyrroline-5-carboxylate + NADH + H+ (R01248, EC 1.5.1.2). Catalysed by pyrroline-5-carboxylate reductase: proC.
- L-Arginine => L-Ornithine. L-Arginine + H2O <=> L-Ornithine + Urea (R00551, EC 3.5.3.1). Catalysed by arginase: rocF (ACJ9PY_00990), rocF (ACJ9PY_12295).
- L-1-Pyrroline-3-hydroxy-5-carboxylate => Hydroxyproline. Hydroxyproline + NAD+ <=> L-1-Pyrroline-3-hydroxy-5-carboxylate + NADH + H+ (R03291, EC 1.5.1.2). Catalysed by pyrroline-5-carboxylate reductase: proC.
- L-1-Pyrroline-3-hydroxy-5-carboxylate => Hydroxyproline. Hydroxyproline + NADP+ <=> L-1-Pyrroline-3-hydroxy-5-carboxylate + NADPH + H+ (R03293, EC 1.5.1.2). Catalysed by pyrroline-5-carboxylate reductase: proC.
- L-erythro-4-Hydroxyglutamate => (4R)-4-Hydroxy-2-oxoglutarate. D-Aspartate + (4R)-4-Hydroxy-2-oxoglutarate <=> Oxaloacetate + L-erythro-4-Hydroxyglutamate (R05053, EC 2.6.1.21). Catalysed by D-alanine transaminase: dat (ACJ9PY_19700).

## Other genes on the map
- speB (ACJ9PY_15975): guanidinobutyrase / D-arginase [K25365; EC 3.5.3.7, 3.5.3.10]
- speB (ACJ9PY_23080): guanidinobutyrase / D-arginase [K25365; EC 3.5.3.7, 3.5.3.10]

## Modules complete in this genome
- Proline biosynthesis, glutamate => proline (M00015)
- Proline metabolism (M00972)
